# RNA polymerase - Bacillus amyloliquefaciens TA208
KEGG pathway baz03020
Organism: Bacillus amyloliquefaciens TA208 (Prokaryotes > Bacteria > Bacilli > Bacillus)
Derived from the reference map by orthology, which does not show that the pathway is active here.
Class: Genetic Information Processing > Transcription

Genes:
  rpoB (BAMTA208_00540): DNA-directed RNA polymerase subunit beta [K03043; EC 2.7.7.6]
  rpoC (BAMTA208_00545): DNA-directed RNA polymerase subunit beta' [K03046; EC 2.7.7.6]
  rpoA (BAMTA208_00720): DNA-directed RNA polymerase subunit alpha [K03040; EC 2.7.7.6]
  rpoZ (BAMTA208_09300): DNA-directed RNA polymerase subunit omega [K03060; EC 2.7.7.6]
  rpoE (BAMTA208_18830): DNA-directed RNA polymerase subunit delta [K03048]
